One subsystem of AGORA2 Salmonella enterica subsp enterica serovar Montevideo str 413180, a genome-scale metabolic model of Salmonella enterica subsp enterica serovar Montevideo str 413180, version 2.01: 18 reactions and 29 genes.

1. ADP:alpha-D-aldose-1-phosphate adenylyltransferase
   ADP + beta-L-Aldose 1-phosphate <=> ADP-aldose + phosphate  (cytosol)
   Genes: WP_001092259.1

2. Amide hydrolase
   Amide + H2O <=> R total + Ammonium  (cytosol)
   Genes: QX48_RS10155 or WP_000800206.1

3. cyclic 2,3-diphosphoglycerate synthase
   2,3-bisphosphonato-D-glycerate(5-) + ATP + H+ <=> ADP + Cyclic 2,3-bisphospho-D-glycerate + phosphate  (cytosol)
   Genes: WP_001219244.1 or QX48_RS11620

4. D-Glyceraldehyde 3-phosphate phosphatase
   L-arginine + Glyceraldehyde 3-phosphate <=> H+ + L-N2-(2-Carboxyethyl)arginine + phosphate  (cytosol)
   Genes: QX48_RS07115 or WP_000357288.1

5. Carboxylic Acid Dissociation, EC 4.2.1.1
   CO2 + H2O <=> H+ + Bicarbonate  (cytosol)
   Genes: QX48_RS20910 or WP_000651590.1
   MetaNetX MNXR2856

6. Peptidylproline Cis-Trans-Isomerase, EC 5.2.1.8
   Peptidylproline-(Omega=0) <=> Peptidylproline-(Omega=180)  (cytosol)
   Genes: WP_000861341.1 or WP_000969427.1
   Rhea 16240; KEGG R04273

7. Histone Acetyltransferase, EC 2.3.1.48
   Histone-N6-Acetyl-L-Lysine + CoA <=> Histone-L-Lysine + Acetyl-CoA  (cytosol)
   Genes: WP_000965733.1
   Rhea 21995; KEGG R03552

8. Aminoacyl-tRNA Aminoacylhydrolase, EC 3.1.1.29
   N-Substituted-Aminoacyl-tRNA + H2O => N-Substituted-Amino-Acid + tRNA  (cytosol)
   Genes: QX48_RS10510
   Rhea 54451; KEGG R04238

9. S-Adenosyl-L-Methionine:2- (3-Carboxy-3-Aminopropyl)-L-Histidine Methyltransferase, EC 2.1.1.98
   Peptide-2-[3-Carboxy-3-(Methylammonio)Propyl]-L-Histidine + S-Adenosyl-L-homocysteine + H+ <=> Peptide-2-(3-Carboxy-3-Aminopropyl)-L-Histidine + S-Adenosyl-L-methionine  (cytosol)
   Genes: WP_000068738.1
   Rhea 36422; KEGG R04481

10. 2-Oxo-acid carboxy-lyase
   2-Oxocarboxylate + H+ <=> Aldehyde + CO2  (cytosol)
   Genes: QX48_RS01060

11. primary_alcohol:NAD+ oxidoreductase
   Primary alcohol + NAD+ <=> Aldehyde + H+ + NADH  (cytosol)
   Genes: WP_000152572.1 or QX48_RS16595 or QX48_RS19090 or WP_000864935.1 or QX48_RS20050

12. alcohol:NAD+ oxidoreductase
   2-Hydroxymethylnaphthalene + NAD+ <=> 2-Naphthaldehyde + H+ + NADH  (cytosol)
   Genes: QX48_RS20050 or WP_000864935.1 or QX48_RS19090 or QX48_RS16595 or WP_000152572.1

13. alcohol:NAD+ oxidoreductase
   1-Hydroxymethylnaphthalene + NAD+ <=> 1-Naphthaldehyde + H+ + NADH  (cytosol)
   Genes: QX48_RS16595 or WP_000152572.1 or WP_000864935.1 or QX48_RS19090 or QX48_RS20050

14. Orthophosphoric-monoester phosphohydrolase (alkaline optimum)
   H2O + Phosphate monoester <=> H+ + alcohol + phosphate  (cytosol)
   Genes: WP_000217906.1 or WP_000985570.1

15. NAD+:peptide-diphthamide N-(ADP-D-ribosyl)transferase
   NAD+ + Peptide diphthamide <=> H+ + Nicotinamide + Peptide N-(ADP-D-ribosyl)diphthamide  (cytosol)
   Genes: QX48_RS21905 or WP_000477840.1

16. [Acetyl-CoA carboxylase] phosphate phosphohydrolase
   [Acetyl-CoA carboxylase] phosphate + H2O <=> [Acetyl-CoA carboxylase] + H+ + phosphate  (cytosol)
   Genes: WP_000482224.1

17. Peroxidase (Multiple Substrates), EC 1.11.1.21, 1.11.1.6, 1.11.1.7
   Hydrogen peroxide + methanol => formaldehyde + 2 H2O  (cytosol)
   Genes: (QX48_RS10125 or QX48_RS17695 or WP_000019096.1) or (QX48_RS10125 or WP_000244731.1)
   Rhea 30694; KEGG R00602; MetaNetX MNXR103159

18. Secondary_alcohol:NAD+ oxidoreductase
   Secondary alcohol + NAD+ <=> H+ + Ketone + NADH  (cytosol)
   Genes: WP_000152572.1 or QX48_RS16595 or QX48_RS20050 or WP_000864935.1 or QX48_RS19090

Subsystem: Miscellaneous